Pantoea_YR343_pacbio.gbk_genome_proteins_newids (pranjan77/syncom_tests): Fatty Acid Degradation
Organism: an organism or community that the file does not name
4 reactions and 1 gene.
The model file names no subsystems; reactions are grouped by the subsystem or pathway that their identifiers have in BiGG, VMH, KEGG or MetaCyc, so a group may be only a fragment of its pathway.

1. Acyl-CoA dehydrogenase (hexanoyl-CoA) (ACOAD2), EC 1.3.1.44
   H+ + Trans-Hex-2-enoyl-CoA + NADH <-> Hexanoyl-CoA (n-C6:0CoA) + NAD+  (cytosol)
   Genes: Pantoea_YR343_pacbio_PROKKA_03615
   MetaNetX MNXR95308

2. Acyl-CoA dehydrogenase (tetradecanoyl-CoA) (ACOAD6), EC 1.3.99.3
   NAD+ + Tetradecanoyl-CoA (n-C14:0CoA) <-> H+ + NADH + Trans-Tetradec-2-enoyl-CoA  (cytosol)
   Genes: Pantoea_YR343_pacbio_PROKKA_03615
   MetaNetX MNXR95315

3. 3 hydroxyacyl CoA dehydratase  3 hydroxybutanoyl CoA (HBCE)
   (S)-3-Hydroxybutanoyl-CoA <-> (R)-3-Hydroxybutyryl-CoA  (cytosol)

4. HBCH
   (S)-3-Hydroxybutanoyl-CoA + 4 H+ -> Crotonyl-CoA + H2O  (cytosol)